S22_minglc_871_04-11-2021 (andreas-wagner-uzh/community-assembly-2022): Tyrosine metabolism
Organism: an organism or community that the file does not name
11 reactions.
The model file names no subsystems; reactions are grouped by the subsystem or pathway that their identifiers have in BiGG, VMH, KEGG or MetaCyc, so a group may be only a fragment of its pathway.

- 2-Oxohept-3-enedioate <-> 2-Hydroxyhepta-2,4-dienedioate in the cytosol. rxn02885, no gene assigned.
- H2O + 2-Hydroxyhepta-2,4-dienedioate -> 2,4-Dihydroxyhept-2-enedioate in the cytosol. 2,4-dihydroxyhept-2-enedioate hydro-lyase, no gene assigned.
- H2O + 3-Fumarylpyruvate -> Pyruvate + fum in the cytosol. 3-Fumarylpyruvate acylhydrolase, no gene assigned.
- H2O + NAD + 4-Hydroxyphenylacetaldehyde -> NADH + H+ + 4-Hydroxyphenylacetate in the cytosol. 4-Hydroxyphenylacetaldehyde:NAD+ oxidoreductase, no gene assigned.
- NADH + O2 + H+ + 4-Hydroxyphenylacetate -> H2O + NAD + Homogentisate in the cytosol. 4-hydroxyphenylacetate,NADH:oxygen oxidoreductase (1-hydroxylating), no gene assigned.
- O2 + Homogentisate -> 4-Maleylacetoacetate in the cytosol. Homogentisate:oxygen 1,2-oxidoreductase (decyclizing), no gene assigned.
- O2 + L-Tyrosine + Tetrahydrobiopterin -> H2O + Dihydrobiopterin + L-Dopa in the cytosol. L-Tyrosine,tetrahydrobiopterin:oxygen oxidoreductase, no gene assigned.
- L-Tyrosine -> CO2 + tym in the cytosol. L-Tyrosine carboxy-lyase, no gene assigned.
- O2 + 2 L-Tyrosine -> 2 L-Dopa in the cytosol. 1,2-Benzenediol:oxygen oxidoreductase, no gene assigned.
- H2O + NAD + 5-Carboxymethyl-2-hydroxymuconic semialdehyde <-> NADH + H+ + 5-Carboxymethyl-2-hydroxymuconate in the cytosol. 5-carboxymethyl-2-hydroxymuconic-semialdehyde:NAD+ oxidoreductase, no gene assigned.
- O2 + L-Tyrosine <-> H2O + Dopaquinone in the cytosol. L-Tyrosine,L-dopa:oxygen oxidoreductase, no gene assigned.